Organism: Rattus norvegicus
Category: Metabolic

Description
A triglyceride (TG, triacylglycerol, TAG, or triacylglyceride) is an ester derived from glycerol and three fatty acids. Triglycerides are the main constituents of body fat in humans and other animals, as well as vegetable fat. They are also present in the blood to enable the bidirectional transference of adipose fat and blood glucose from the liver, and are a major component of human skin oils (Wikipedia). De novo biosynthesis of triglycerides is also known as the phosphatidic acid pathway, and it is mainly associated with the liver and adipose tissue. All membrane-localized enzymes are coloured dark green in the image. First, dihydroxyacetone phosphate (or glycerone phosphate) from glycolysis is used by the cytosolic enzyme glycerol-3-phosphate dehydrogenase [NAD(+)] to synthesize sn-glycerol 3-phosphate. Second, the mitochondrial outer membrane enzyme glycerol-3-phosphate acyltransferase esterifies an acyl-group to the sn-1 position of sn-glycerol 3-phosphate to form 1-acyl-sn-glycerol 3-phosphate (lysophosphatidic acid or LPA). The next three steps are localized to the endoplasmic reticulum membrane. The enzyme 1-acyl-sn-glycerol-3-phosphate acyltransferase converts LPA into phosphatidic acid (1,2-diacyl-sn-glycerol 3-phosphate) by esterifying an acyl-group to the sn-2 position of the glycerol backbone. Next, magnesium-dependent phosphatidate phosphatase catalyzes the conversion of phosphatidic acid into diacylglycerol. Last, the enzyme diacylglycerol O-acyltransferase synthesizes triacylglycerol from diacylglycerol and a fatty acyl-CoA.

Steps
1. NADH + Dihydroxyacetone phosphate + Hydrogen Ion => NAD + Glycerol 3-phosphate; catalysed by Glycerol-3-phosphate dehydrogenase [NAD(+)], cytoplasmic (Gpd1l)
2. Anteisoheneicosanoyl-CoA + Glycerol 3-phosphate => Coenzyme A + LPA(a-21:0/0:0); catalysed by Glycerol-3-phosphate acyltransferase 2, mitochondrial (Gpat2)
3. Transport: LPA(a-21:0/0:0) [Mitochondrial Outer Membrane] => LPA(a-21:0/0:0) [Endoplasmic Reticulum Membrane]
4. Anteisopentacosanoyl-CoA + LPA(a-21:0/0:0) => Coenzyme A + PA(a-21:0/a-25:0); catalysed by 1-acylglycerol-3-phosphate O-acyltransferase 1
5. Water + PA(a-21:0/a-25:0) => DG(a-21:0/a-25:0/0:0) + Phosphate; catalysed by Lipin 2
6. Isooctadecanoyl-CoA + DG(a-21:0/a-25:0/0:0) => Coenzyme A + TG(a-21:0/a-25:0/i-18:0); catalysed by Diacylglycerol O-acyltransferase (Dgat1)

Linked pathways
Glycolysis via Dihydroxyacetone phosphate

Proteins
Glycerol-3-phosphate dehydrogenase [NAD(+)] (Gpd1l, D3ZAP9); Glycerol-3-phosphate acyltransferase 2, mitochondrial (Gpat2, D3ZI76); 1-acylglycerol-3-phosphate O-acyltransferase 1; Lipin 2; Diacylglycerol O-acyltransferase 1 (Dgat1, Q9ERM3)

Metabolites
Anteisoheneicosanoyl-CoA; Anteisopentacosanoyl-CoA; Coenzyme A; DG(a-21:0/a-25:0/0:0); Dihydroxyacetone phosphate; Glycerol 3-phosphate; Hydrogen Ion; Isooctadecanoyl-CoA; LPA(a-21:0/0:0); NAD; NADH; PA(a-21:0/a-25:0); Phosphate; TG(a-21:0/a-25:0/i-18:0); Water

Pathway: De Novo Triacylglycerol Biosynthesis TG(a-21:0/a-25:0/i-18:0) (SMP0106875, PW107916)